Path2Models BMID000000142493: Valine, leucine and isoleucine degradation
Organism: Cardinium endosymbiont cEper1 of Encarsia pergandiella
10 reactions and 6 genes.
The model assigns no subsystems; reactions are grouped by the KEGG pathway of their KEGG reaction, so a group may be only a fragment of its pathway. Arrows are two-way because the pipeline did not curate directions.

1. enzyme N6-(dihydrolipoyl)lysine:NAD+ oxidoreductase, EC 1.8.1.4
   H(+) + NADH(2-) + Enzyme N6-(lipoyl)lysine <-> dihydrolipoylprotein + NAD(+)  (intracellular)
   Genes: CAHE_0581 or CAHE_0169 or CAHE_0047 or CAHE_0063 or CAHE_0453

2. (S)-2-methylbutanoyl-CoA:enzyme N6-(dihydrolipoyl)lysine S-(2-methylbutanoyl)transferase, EC 2.3.1.168
   dihydrolipoylprotein + 2-methylbutanoyl-CoA <-> CoA + [Dihydrolipoyllysine-residue (2-methylpropanoyl)transferase] S-(2-methylbutanoyl)dihydrolipoyllysine  (intracellular)
   Genes: CAHE_0581

3. R07604, EC 1.2.4.4
   H(+) + [Dihydrolipoyllysine-residue (2-methylpropanoyl)transferase] S-(2-methylbutanoyl)dihydrolipoyllysine + Thiamine diphosphate <-> 2-Methyl-1-hydroxybutyl-TPP + Enzyme N6-(lipoyl)lysine  (intracellular)
   Genes: CAHE_0581

4. R07603, EC 1.2.4.4
   2 H(+) + (S)-3-methyl-2-oxovalerate + Thiamine diphosphate <-> CO(2) + 2-Methyl-1-hydroxybutyl-TPP  (intracellular)
   Genes: CAHE_0581

5. (3R)-beta-leucine:NAD+ oxidoreductase(deaminating), EC 1.4.1.9
   H2O + (3R)-beta-leucine zwitterion + NAD(+) <-> H(+) + NADH(2-) + NH4(+) + 3-oxo-4-methylpentanoate  (intracellular)
   Genes: CAHE_0638

6. L-leucine:NAD+ oxidoreductase (deaminating), EC 1.4.1.9
   H(+) + NADH(2-) + NH4(+) + 4-methyl-2-oxopentanoate <-> L-leucine zwitterion + H2O + NAD(+)  (intracellular)
   Genes: CAHE_0638

7. L-Leucine:2-oxoglutarate aminotransferase, EC 2.6.1.42, 2.6.1.6, 2.6.1.67
   4-methyl-2-oxopentanoate + L-glutamate <-> L-leucine zwitterion + 2-oxoglutarate  (intracellular)
   Genes: CAHE_0638

8. L-Valine:2-oxoglutarate aminotransferase, EC 2.6.1.42, 2.6.1.6
   3-methyl-2-oxobutanoate + L-glutamate <-> L-valine zwitterion + 2-oxoglutarate  (intracellular)
   Genes: CAHE_0638

9. L-Isoleucine:2-oxoglutarate aminotransferase, EC 2.6.1.42, 2.6.1.67
   2-oxoglutarate + L-isoleucine zwitterion <-> (S)-3-methyl-2-oxovalerate + L-glutamate  (intracellular)
   Genes: CAHE_0638

10. L-Valine:NAD+ oxidoreductase(deaminating), EC 1.4.1.23, 1.4.1.9
   H(+) + NADH(2-) + NH4(+) + 3-methyl-2-oxobutanoate <-> L-valine zwitterion + H2O + NAD(+)  (intracellular)
   Genes: CAHE_0638